One subsystem of Path2Models BMID000000142350, a genome-scale metabolic model of Megamonas hypermegale ART12/1: 24 reactions and 18 genes.
The model assigns no subsystems; reactions are grouped by the KEGG pathway of their KEGG reaction, so a group may be only a fragment of its pathway. Arrows are two-way because the pipeline did not curate directions.

reaction | equation | compartment | EC | gene rule | PMID
ATP:alpha-D-glucose 6-phosphotransferase | H(+) + alpha-D-glucose 6-phosphate(2-) + ADP <-> ATP + alpha-D-glucose | intracellular | 2.7.1.1, 2.7.1.2 | MHY_04720 | -
Lactose galactohydrolase | H2O + lactose <-> D-galactopyranose + alpha-D-glucose | intracellular | 3.2.1.108, 3.2.1.23 | MHY_19880 | -
alpha-D-Glucose 6-phosphate phosphohydrolase | H2O + alpha-D-glucose 6-phosphate(2-) <-> phosphate + alpha-D-glucose | intracellular | 3.1.3.9 | MHY_04720 | -
R03634 | raffinose + D-galactopyranose <-> stachyose + H2O | intracellular | 3.2.1.22 | MHY_17160 or MHY_28160 | -
R05549 | melibiose + D-galactopyranose <-> manninotriose + H2O | intracellular | 3.2.1.22 | MHY_17160 or MHY_28160 | -
Raffinose galactohydrolase | H2O + raffinose <-> sucrose + D-galactopyranose | intracellular | 3.2.1.22 | MHY_17160 or MHY_28160 | -
Galactosylglycerol galactohydrolase | H2O + 3-beta-D-galactosyl-sn-glycerol <-> alditol + D-galactopyranose | intracellular | 3.2.1.22 | MHY_17160 or MHY_28160 | -
Epimelibiose galactohydrolase | H2O + Epimelibiose <-> D-mannopyranose + D-galactopyranose | intracellular | 3.2.1.22 | MHY_17160 or MHY_28160 | -
Melibiitol galactohydrolase | H2O + 1-O-‚âàí‚â§-D-glucopyranosyl-D-mannitol <-> D-glucitol + D-galactopyranose | intracellular | 3.2.1.22 | MHY_17160 or MHY_28160 | -
3-O-alpha-D-Galactosyl-1D-myo-inositol galactohydrolase | H2O + alpha-D-galactosyl-(1->3)-1D-myo-inositol <-> myo-inositol + D-galactopyranose | intracellular | 3.2.1.22 | MHY_17160 or MHY_28160 | -
ATP:D-galactose 1-phosphotransferase | H(+) + alpha-D-galactose 1-phosphate(2-) + ADP <-> ATP + D-galactopyranose | intracellular | 2.7.1.6 | MHY_13770 | -
melibiose galactohydrolase | melibiose + H2O <-> D-glucopyranose + D-galactopyranose | intracellular | 3.2.1.20, 3.2.1.22 | MHY_17160 or MHY_28160 | -
sucrose glucohydrolase | sucrose + H2O <-> beta-D-fructofuranose + D-glucopyranose | intracellular | 3.2.1.10, 3.2.1.20, 3.2.1.26, 3.2.1.48 | MHY_03380 or MHY_24640 | -
UTP:alpha-D-glucose-1-phosphate uridylyltransferase | H(+) + diphosphate(3-) + UDP-D-glucose(2-) <-> H(+) + UTP (3-) + alpha-D-glucose 1-phosphate(2-) | intracellular | 2.7.7.9 | MHY_02420 | -
UDP-glucose:alpha-D-galactose-1-phosphate uridylyltransferase | alpha-D-galactose 1-phosphate(2-) + UDP-D-glucose(2-) <-> alpha-D-glucose 1-phosphate(2-) + UDP-alpha-D-galactose | intracellular | 2.7.7.12 | MHY_28210 | -
UDP-glucose 4-epimerase | UDP-D-glucose(2-) <-> UDP-alpha-D-galactose | intracellular | 5.1.3.2 | MHY_28220 | -
UTP:alpha-D-galactose-1-phosphate uridylyltransferase | H(+) + diphosphate(3-) + UDP-alpha-D-galactose <-> H(+) + UTP (3-) + alpha-D-galactose 1-phosphate(2-) | intracellular | 2.7.7.10 | MHY_28210 | -
UTP:D-Tagatose 6-phosphate 1-phosphotransferase | 2 H(+) + D-tagatose 1,6-bisphosphate + UDP <-> UTP (3-) + D-tagatofuranose 6-phosphate(2-) | intracellular | 2.7.1.11 | MHY_05730 or MHY_24560 | -
ATP:D-tagatose-6-phosphate 1-phosphotransferase | H(+) + D-tagatose 1,6-bisphosphate + ADP <-> ATP + D-tagatofuranose 6-phosphate(2-) | intracellular | 2.7.1.11, 2.7.1.144, 2.7.1.145, 2.7.1.56 | MHY_05730 or MHY_24560 | -
CTP:D-Tagatose 6-phosphate 1-phosphotransferase | 2 H(+) + D-tagatose 1,6-bisphosphate + CDP <-> CTP(3-) + D-tagatofuranose 6-phosphate(2-) | intracellular | 2.7.1.11 | MHY_05730 or MHY_24560 | -
ITP:D-Tagatose 6-phosphate 1-phosphotransferase | 2 H(+) + D-tagatose 1,6-bisphosphate + IDP <-> ITP(3-) + D-tagatofuranose 6-phosphate(2-) | intracellular | 2.7.1.11 | MHY_05730 or MHY_24560 | -
Protein-N(pai)-phosphohistidine:sugar N(pai)-phosphotransferase | 2 H(+) + galactitol 1-phosphate + Protein histidine <-> galactitol + Protein N(pi)-phospho-L-histidine | intracellular | 2.7.1.69 | MHY_05660 or MHY_05670 or MHY_15360 or MHY_15370 or MHY_15380 | -
Protein-N(pai)-phosphohistidine:N-Acetyl-D-galactosamine N(pai)-phosphotransferase | 2 H(+) + Protein histidine + N-acetyl-D-galactosamine 6-phosphate <-> N-acetyl-D-galactosamine + Protein N(pi)-phospho-L-histidine | intracellular | 2.7.1.69 | MHY_00250 | -
Protein-N(pai)-phosphohistidine:D-Galactosamine N(pai)-phosphotransferase | 2 H(+) + D-galactosamine 6-phosphate + Protein histidine <-> Protein N(pi)-phospho-L-histidine + D-Chondrosamine | intracellular | 2.7.1.69 | MHY_00250 | -

Genes: MHY_04720, MHY_02420, MHY_05660, MHY_05670, MHY_15360, MHY_15370, MHY_15380, MHY_17160, MHY_28160, MHY_05730, MHY_24560, MHY_03380, MHY_24640, MHY_19880, MHY_28220, MHY_28210, MHY_13770, MHY_00250

Subsystem: Galactose metabolism